Alanine, aspartate and glutamate metabolism in Borrelia hermsii
Subsystem of 140.38 (emmamglass/ProbioticsAndWomensHealth), a genome-scale metabolic model of Borrelia hermsii. It holds 5 reactions and 3 genes.
The model file names no subsystems; reactions are grouped by the subsystem or pathway that their identifiers have in BiGG, VMH, KEGG or MetaCyc, so a group may be only a fragment of its pathway.
Gene identifiers with a prefix, such as hht:F506_08165, appear to be sequence matches in KEGG and can belong to other species.

1. ASNN (rxn30618_c), EC 3.5.1.1, 3.5.1.38
   L-Asparagine + H2O → L-Aspartate + NH3  (cytosol)
   Genes: hht:F506_08165

2. GLUN (rxn30680_c), EC 3.5.1.2, 3.5.1.38, 6.3.5.4
   H2O + L-Glutamine → NH3 + L-Glutamate  (cytosol)
   Genes: hht:F506_08165 or haxi:HAALTHF_04080n

3. (S)-1-Pyrroline-5-Carboxylate:Nadp+ Oxidoreductase (rxn00504_c), EC 1.5.1.12
   2 H2O + NADP + 1-Pyrroline-5-carboxylate ⇌ NADPH + L-Glutamate + H+  (cytosol)

4. 2-Oxosuccinamate amidohydrolase (rxn24177_c), EC 3.5.1.-, 3.5.1.3
   2-Oxosuccinamate + H2O ⇌ Oxaloacetate + NH3  (cytosol)
   Genes: hgn:E6W36_08880

5. 2-Oxoglutaramate amidohydrolase (rxn31885_c), EC 3.5.1.-, 3.5.1.111, 3.5.1.3
   2-Oxoglutaramate + H2O ⇌ 2-Oxoglutarate + NH3  (cytosol)
   Genes: hgn:E6W36_08880

Genes: hht:F506_08165, haxi:HAALTHF_04080n, hgn:E6W36_08880